One subsystem of AGORA2 Escherichia coli H489, a genome-scale metabolic model of Escherichia coli H489, version 2.01: 8 reactions and 19 genes.

1. N-acetylglutamate synthase, EC 2.3.1.1
   Acetyl-CoA + L-glutamate => N-acetyl-L-glutamate(2-) + Coenzyme A + proton  (cytosol)
   Genes: 656404.3.2909_1.peg
   MetaNetX MNXR30582

2. Acetylornithine deacetylase, reversible, EC 3.5.1.14, 3.5.1.16
   N(2)-acetyl-L-ornithine + Water <=> Acetate + Ornithine  (cytosol)
   Genes: 656404.3.1106.peg or 656404.3.1527_10.peg or 656404.3.3068_14.peg or 656404.3.4044.peg
   MetaNetX MNXR30607

3. Glycine Amidinotransferase, Cytosolic, EC 2.1.4.1
   L-arginine + Glycine <=> guanidinoacetic acid + Ornithine  (cytosol)
   Genes: ERGG_RS19805 or ERGG_RS02515 or ERGG_RS06065 or ERGG_RS11880 or WP_000130189.1
   MetaNetX MNXR100312

4. ornithine carbamoyltransferase, EC 2.1.3.3
   Carbamoyl phosphate + Ornithine <=> L-citrulline + proton + hydrogenphosphate  (cytosol)
   Genes: 656404.3.3373_21.peg
   MetaNetX MNXR51003

5. Ornithine Decarboxylase, EC 4.1.1.17
   proton + Ornithine => Carbon dioxide + Putrescine  (cytosol)
   Genes: (WP_001353928.1 or ERGG_RS20450 or ERGG_RS09620 or WP_000040192.1) or (ERGG_RS09070 or WP_001120711.1)
   Rhea 22967; KEGG R00670; MetaNetX MNXR102209

6. Spermidine Synthase, EC 2.5.1.16
   S-Adenosylmethioninamine + Putrescine => 5-Methylthioadenosine + proton + Spermidine  (cytosol)
   Genes: ERGG_RS05545
   KEGG R01920; MetaNetX MNXR95860

7. N-acetyl-g-glutamyl-phosphate reductase, EC 1.2.1.38
   2-acetamido-5-oxopentanoate + Nicotinamide adenine dinucleotide phosphate + hydrogenphosphate <=> N-acetyl-L-gamma-glutamyl phosphate(3-) + proton + Nicotinamide adenine dinucleotide phosphate - reduced  (cytosol)
   Genes: 656404.3.4273.peg
   MetaNetX MNXR571

8. L-Glutamate 5-Semialdehyde Dehydratase (Spontaneous)
   L-Glutamate 5-semialdehyde => 1-Pyrroline-5-carboxylate + Water + proton  (cytosol)
   Rhea 28237; KEGG R03314; MetaNetX MNXR99897

Subsystem: Urea cycle